O-Antigen nucleotide sugar biosynthesis - Bordetella pertussis 18323
KEGG pathway bper00541
Organism: Bordetella pertussis 18323 (Prokaryotes > Bacteria > Betaproteobacteria > Bordetella)
Genes are placed on KEGG's reference pathway by orthology. The organism may not use every step.
Class: Metabolism > Glycan biosynthesis and metabolism

ADP-LDmanHep biosynthesis, sedoheptulose-7P => ADP-LDmanHep (module M00064, complete in this genome):
1. Sedoheptulose 7-phosphate <=> D-glycero-beta-D-manno-Heptose 7-phosphate (R05645, EC 5.3.1.28). Catalysed by D-sedoheptulose 7-phosphate isomerase: BN118_0190.
2. D-glycero-beta-D-manno-Heptose 7-phosphate => D-glycero-beta-D-manno-Heptose 1,7-bisphosphate. ATP + D-glycero-beta-D-manno-Heptose 7-phosphate <=> ADP + D-glycero-beta-D-manno-Heptose 1,7-bisphosphate (R05646, EC 2.7.1.167). Catalysed by D-glycero-beta-D-manno-heptose-7-phosphate kinase: rfaE (BN118_1293).
3. D-glycero-beta-D-manno-Heptose 1,7-bisphosphate => D-glycero-beta-D-manno-Heptose 1-phosphate. D-glycero-beta-D-manno-Heptose 1,7-bisphosphate + H2O <=> D-glycero-beta-D-manno-Heptose 1-phosphate + Orthophosphate (R05647, EC 3.1.3.82). Catalysed by D-glycero-D-manno-heptose 1,7-bisphosphate phosphatase: BN118_0059.
4. D-glycero-beta-D-manno-Heptose 1-phosphate => ADP-D-glycero-beta-D-manno-heptose. ATP + D-glycero-beta-D-manno-Heptose 1-phosphate <=> Diphosphate + ADP-D-glycero-beta-D-manno-heptose (R05644, EC 2.7.7.70). Catalysed by D-glycero-beta-D-manno-heptose 1-phosphate adenylyltransferase: BN118_0496.
5. ADP-D-glycero-beta-D-manno-heptose <=> ADP-L-glycero-beta-D-manno-heptose (R05176, EC 5.1.3.20). Catalysed by ADP-L-glycero-D-manno-heptose 6-epimerase: rfaD (BN118_1294).

UDP-ManNAc3NAcA biosynthesis, UDP-GlcNAc => UDP-ManNAc3NAcA (module M01035, complete in this genome):
1. UDP-N-acetyl-alpha-D-glucosamine => UDP-N-acetyl-2-amino-2-deoxy-D-glucuronate. UDP-N-acetyl-alpha-D-glucosamine + 2 NAD+ + H2O <=> UDP-N-acetyl-2-amino-2-deoxy-D-glucuronate + 2 NADH + 2 H+ (R00421, EC 1.1.1.136). Catalysed by UDP-N-acetyl-D-glucosamine/UDP-N-acetyl-D-galactosamine dehydrogenase: wbpO (BN118_1794), wbpO (BN118_2815).
2. UDP-N-acetyl-2-amino-2-deoxy-D-glucuronate => UDP-2-acetamido-2-deoxy-alpha-D-ribo-hex-3-uluronate. UDP-N-acetyl-2-amino-2-deoxy-D-glucuronate + NAD+ <=> UDP-2-acetamido-2-deoxy-alpha-D-ribo-hex-3-uluronate + NADH + H+ (R10140, EC 1.1.1.335). Catalysed by UDP-N-acetyl-2-amino-2-deoxyglucuronate dehydrogenase: wlbA (BN118_0162).
3. UDP-2-acetamido-2-deoxy-alpha-D-ribo-hex-3-uluronate => UDP-2-acetamido-3-amino-2,3-dideoxy-alpha-D-glucuronate. UDP-2-acetamido-2-deoxy-alpha-D-ribo-hex-3-uluronate + L-Glutamate <=> UDP-2-acetamido-3-amino-2,3-dideoxy-alpha-D-glucuronate + 2-Oxoglutarate (R10141, EC 2.6.1.98). Catalysed by UDP-2-acetamido-2-deoxy-ribo-hexuluronate aminotransferase: wlbC (BN118_0160).
4. UDP-2-acetamido-3-amino-2,3-dideoxy-alpha-D-glucuronate => UDP-2,3-diacetamido-2,3-dideoxy-alpha-D-glucuronate. Acetyl-CoA + UDP-2-acetamido-3-amino-2,3-dideoxy-alpha-D-glucuronate <=> CoA + UDP-2,3-diacetamido-2,3-dideoxy-alpha-D-glucuronate (R10100, EC 2.3.1.201). Catalysed by UDP-2-acetamido-3-amino-2,3-dideoxy-glucuronate N-acetyltransferase: wlbB (BN118_0161).
5. UDP-2,3-diacetamido-2,3-dideoxy-alpha-D-glucuronate <=> UDP-2,3-diacetamido-2,3-dideoxy-alpha-D-mannuronate (R09600, EC 5.1.3.23). Catalysed by UDP-GlcNAc3NAcA epimerase: wlbD (BN118_0159).

CMP-KDO biosynthesis, ribulose-5P => CMP-KDO (module M00063, complete in this genome):
1. D-Ribulose 5-phosphate <=> D-Arabinose 5-phosphate. D-Arabinose 5-phosphate <=> D-Ribulose 5-phosphate (R01530, EC 5.3.1.13). Catalysed by arabinose-5-phosphate isomerase: BN118_0460.
2. D-Arabinose 5-phosphate => 3-Deoxy-D-manno-octulosonate 8-phosphate. 3-Deoxy-D-manno-octulosonate 8-phosphate + Orthophosphate <=> Phosphoenolpyruvate + D-Arabinose 5-phosphate + H2O (R03254, EC 2.5.1.55). Catalysed by 2-dehydro-3-deoxyphosphooctonate aldolase (KDO 8-P synthase): kdsA (BN118_2594).
3. 3-Deoxy-D-manno-octulosonate 8-phosphate => 3-Deoxy-D-manno-octulosonate. 3-Deoxy-D-manno-octulosonate 8-phosphate + H2O <=> 3-Deoxy-D-manno-octulosonate + Orthophosphate (R03350, EC 3.1.3.45). Catalysed by 3-deoxy-D-manno-octulosonate 8-phosphate phosphatase (KDO 8-P phosphatase): BN118_0461.
4. 3-Deoxy-D-manno-octulosonate => CMP-3-deoxy-D-manno-octulosonate. CTP + 3-Deoxy-D-manno-octulosonate <=> Diphosphate + CMP-3-deoxy-D-manno-octulosonate (R03351, EC 2.7.7.38). Catalysed by 3-deoxy-manno-octulosonate cytidylyltransferase (CMP-KDO synthetase): BN118_0656.

UDP-GalNAcA biosynthesis, UDP-GlcNAc => UDP-GalNAcA (module M01036, complete in this genome):
1. UDP-N-acetyl-alpha-D-glucosamine => UDP-N-acetyl-2-amino-2-deoxy-D-glucuronate. Reaction R00421 (wbpO), as in step 1 of module M01035.
2. UDP-N-acetyl-2-amino-2-deoxy-D-glucuronate <=> UDP-N-acetyl-D-galactosaminuronic acid (R08706, EC 5.1.3.45). Catalysed by UDP-N-acetylglucosamine/UDP-N-acetyl-alpha-D-glucosaminouronate 4-epimerase: wbpP (BN118_1793), BN118_2814.
3. From the substrate of step 1: UDP-N-acetyl-alpha-D-glucosamine <=> UDP-N-acetyl-D-galactosamine (R00418, EC 5.1.3.7). Catalysed by UDP-N-acetylglucosamine/UDP-N-acetyl-alpha-D-glucosaminouronate 4-epimerase: wbpP, BN118_2814.
4. UDP-N-acetyl-D-galactosamine => UDP-N-acetyl-D-galactosaminuronic acid. UDP-N-acetyl-D-galactosamine + 2 NAD+ + H2O <=> UDP-N-acetyl-D-galactosaminuronic acid + 2 NADH + 2 H+ (R06894, EC 1.1.1.-). Catalysed by UDP-N-acetyl-D-glucosamine/UDP-N-acetyl-D-galactosamine dehydrogenase: wbpO.

dTDP-L-Rha biosynthesis, Glc-1P => dTDP-L-Rha (module M00793, partly present):
1. D-Glucose 1-phosphate => dTDP-glucose. Reaction R02328. No gene is listed for this step.
2. dTDP-glucose => dTDP-4-oxo-6-deoxy-D-glucose. dTDP-glucose <=> dTDP-4-oxo-6-deoxy-D-glucose + H2O (R06513, EC 4.2.1.46). Catalysed by dTDP-glucose 4,6-dehydratase: rfbB (BN118_0181).
3. dTDP-4-oxo-6-deoxy-D-glucose <=> dTDP-4-dehydro-beta-L-rhamnose (R06514, EC 5.1.3.13). Catalysed by dTDP-4-dehydrorhamnose 3,5-epimerase: rfbC (BN118_0179).
4. dTDP-4-dehydro-beta-L-rhamnose => dTDP-L-rhamnose. dTDP-L-rhamnose + NADP+ <=> dTDP-4-dehydro-beta-L-rhamnose + NADPH + H+ (R02777, EC 1.1.1.133). Catalysed by dTDP-4-dehydrorhamnose reductase: rfbD (BN118_0180).

GDP-DDmanHep biosynthesis, sedoheptulose-7P => GDP-DDmanHep (module M01028, partly present):
1. Sedoheptulose 7-phosphate <=> D-glycero-alpha-D-manno-Heptose 7-phosphate (R09769, EC 5.3.1.28). Catalysed by D-sedoheptulose 7-phosphate isomerase: BN118_0190.
2. D-glycero-alpha-D-manno-Heptose 7-phosphate => D-glycero-alpha-D-manno-Heptose 1,7-bisphosphate. Reaction R09770. No gene is listed for this step.
3. D-glycero-alpha-D-manno-Heptose 1,7-bisphosphate => D-glycero-alpha-D-manno-Heptose 1-phosphate. D-glycero-alpha-D-manno-Heptose 1,7-bisphosphate + H2O <=> D-glycero-alpha-D-manno-Heptose 1-phosphate + Orthophosphate (R09771, EC 3.1.3.83). Catalysed by D-glycero-D-manno-heptose 1,7-bisphosphate phosphatase: BN118_0059.
4. D-glycero-alpha-D-manno-Heptose 1-phosphate => GDP-D-glycero-alpha-D-manno-heptose. Reaction R09772. No gene is listed for this step.

Further reactions:
  UDP-N-acetyl-alpha-D-glucosamine => UDP-2-acetamido-4-dehydro-2,6-dideoxyglucose. UDP-N-acetyl-alpha-D-glucosamine <=> UDP-2-acetamido-4-dehydro-2,6-dideoxyglucose + H2O (R10266, EC 4.2.1.135). Catalysed by UDP-N-acetylglucosamine 4,6-dehydratase: wlbL (BN118_0151).
  UDP-glucose => UDP-glucuronate. UDP-glucose + H2O + 2 NAD+ <=> UDP-glucuronate + 2 NADH + 2 H+ (R00286, EC 1.1.1.22). Catalysed by UDPglucose 6-dehydrogenase: rkpK (BN118_3525).
  CDP-4-dehydro-6-deoxy-D-glucose => CDP-4-dehydro-3,6-dideoxy-D-glucose. CDP-4-dehydro-3,6-dideoxy-D-glucose + NAD+ + H2O <=> CDP-4-dehydro-6-deoxy-D-glucose + NADH + H+ (R03391, EC 1.17.1.1). Catalysed by CDP-4-dehydro-6-deoxyglucose reductase, E3: BN118_0105, ascD (BN118_1678).
  CDP-4-dehydro-6-deoxy-D-glucose => CDP-4-dehydro-3,6-dideoxy-D-glucose. CDP-4-dehydro-3,6-dideoxy-D-glucose + NADP+ + H2O <=> CDP-4-dehydro-6-deoxy-D-glucose + NADPH + H+ (R03392, EC 1.17.1.1). Catalysed by CDP-4-dehydro-6-deoxyglucose reductase, E3: BN118_0105, ascD.
  D-Glucose 1-phosphate <=> UDP-glucose. UTP + D-Glucose 1-phosphate <=> Diphosphate + UDP-glucose (R00289, EC 2.7.7.9). Catalysed by UTP--glucose-1-phosphate uridylyltransferase: BN118_3683.
  N-Acetyl-alpha-D-glucosamine 1-phosphate => UDP-N-acetyl-alpha-D-glucosamine. UTP + N-Acetyl-alpha-D-glucosamine 1-phosphate <=> Diphosphate + UDP-N-acetyl-alpha-D-glucosamine (R00416, EC 2.7.7.23). Catalysed by bifunctional UDP-N-acetylglucosamine pyrophosphorylase / glucosamine-1-phosphate N-acetyltransferase: glmU (BN118_3528).

Modules complete in this genome:
  CMP-KDO biosynthesis, ribulose-5P => CMP-KDO (M00063)
  ADP-LDmanHep biosynthesis, sedoheptulose-7P => ADP-LDmanHep (M00064)
  UDP-GalNAcA biosynthesis, UDP-GlcNAc => UDP-GalNAcA (M01036)
  UDP-ManNAc3NAcA biosynthesis, UDP-GlcNAc => UDP-ManNAc3NAcA (M01035)
